One subsystem of Path2Models BMID000000141430, a genome-scale metabolic model of Natronomonas pharaonis (strain ATCC 35678 / DSM 2160): 5 reactions and 2 genes.
The model assigns no subsystems; reactions are grouped by the KEGG pathway of their KEGG reaction, so a group may be only a fragment of its pathway. Arrows are two-way because the pipeline did not curate directions.

1. biphenyl,NADH2:oxygen oxidoreductase (2,3-hydroxylating), EC 1.14.12.18
   H(+) + NADH(2-) + biphenyl + dioxygen <=> (1S,2R)-3-phenylcyclohexa-3,5-diene-1,2-diol + NAD(+)  (intracellular)
   Genes: NP_RS11150

2. biphenyl,NADH:oxygen oxidoreductase (2,3-hydroxylating), EC 1.14.12.18
   H(+) + biphenyl + dioxygen + NADPH <=> (1S,2R)-3-phenylcyclohexa-3,5-diene-1,2-diol + NADP(+)  (intracellular)
   Genes: NP_RS11150

3. R05262, EC 1.14.12.18
   H(+) + dioxygen + NADPH + 4-chlorobiphenyl <=> NADP(+) + (1S,2R)-3-(4-chlorophenyl)cyclohexa-3,5-diene-1,2-diol  (intracellular)
   Genes: NP_RS11150

4. biphenyl,NADH:oxygen oxidoreductase (2,3-hydroxylating), EC 1.14.12.18
   H(+) + NADH(2-) + dioxygen + 4-chlorobiphenyl <=> (1S,2R)-3-(4-chlorophenyl)cyclohexa-3,5-diene-1,2-diol + NAD(+)  (intracellular)
   Genes: NP_RS11150

5. acetaldehyde:NAD+ oxidoreductase (CoA-acetylating), EC 1.2.1.10
   H(+) + NADH(2-) + acetyl-CoA(4-) <=> CoA + acetaldehyde + NAD(+)  (intracellular)
   Genes: MetaCyc_GJX0_1533_MONOMER

Genes: NP_RS11150, MetaCyc_GJX0_1533_MONOMER

Subsystem: Dioxin degradation